Biosynthesis of nucleotide sugars - Rickettsia conorii subsp. heilongjiangensis
KEGG pathway rhe01250
Organism: Rickettsia conorii subsp. heilongjiangensis (Prokaryotes > Bacteria > Alphaproteobacteria > Rickettsia)
Derived from the reference map by orthology, which does not show that the pathway is active here.
Only part of this genome's gene assignments is listed here.
Class: Pathway map

[CMP-KDO biosynthesis, ribulose-5P => CMP-KDO (module M00063, partly present)]
(1) D-Ribulose 5-phosphate => D-Arabinose 5-phosphate. D-Arabinose 5-phosphate <=> D-Ribulose 5-phosphate (R01530, EC 5.3.1.13). Catalysed by arabinose-5-phosphate isomerase: Rh054_03720.
(2) D-Arabinose 5-phosphate => 3-Deoxy-D-manno-octulosonate 8-phosphate. 3-Deoxy-D-manno-octulosonate 8-phosphate + Orthophosphate <=> Phosphoenolpyruvate + D-Arabinose 5-phosphate + H2O (R03254, EC 2.5.1.55). Catalysed by 2-dehydro-3-deoxyphosphooctonate aldolase (KDO 8-P synthase): Rh054_00550.
(3) 3-Deoxy-D-manno-octulosonate 8-phosphate => 3-Deoxy-D-manno-octulosonate. Reaction R03350.
(4) 3-Deoxy-D-manno-octulosonate => CMP-3-deoxy-D-manno-octulosonate. CTP + 3-Deoxy-D-manno-octulosonate <=> Diphosphate + CMP-3-deoxy-D-manno-octulosonate (R03351, EC 2.7.7.38). Catalysed by 3-deoxy-manno-octulosonate cytidylyltransferase (CMP-KDO synthetase): Rh054_02985.

[GDP-Man biosynthesis, Man => GDP-Man (module M01015, partly present)]
(1) D-Mannose => D-Mannose 6-phosphate. Reaction R01326.
(2) D-Mannose 6-phosphate <=> D-Mannose 1-phosphate (R01818, EC 5.4.2.8). Catalysed by phosphomannomutase: Rh054_03700.
(3) D-Mannose 1-phosphate => GDP-mannose. GTP + D-Mannose 1-phosphate <=> Diphosphate + GDP-mannose (R00885, EC 2.7.7.13). Catalysed by mannose-1-phosphate guanylyltransferase: Rh054_05740.

[Further reactions]
- N-Acetyl-alpha-D-glucosamine 1-phosphate => UDP-N-acetyl-alpha-D-glucosamine. UTP + N-Acetyl-alpha-D-glucosamine 1-phosphate <=> Diphosphate + UDP-N-acetyl-alpha-D-glucosamine (R00416, EC 2.7.7.23). Catalysed by UDP-N-acetylglucosamine pyrophosphorylase: Rh054_04025.
- UDP-N-acetyl-alpha-D-glucosamine => UDP-N-acetyl-3-(1-carboxyvinyl)-D-glucosamine. Phosphoenolpyruvate + UDP-N-acetyl-alpha-D-glucosamine <=> UDP-N-acetyl-3-(1-carboxyvinyl)-D-glucosamine + Orthophosphate (R00660, EC 2.5.1.7). Catalysed by UDP-N-acetylglucosamine 1-carboxyvinyltransferase: Rh054_04880.
- UDP-N-acetyl-3-(1-carboxyvinyl)-D-glucosamine => UDP-N-acetylmuramate. UDP-N-acetylmuramate + NAD+ <=> UDP-N-acetyl-3-(1-carboxyvinyl)-D-glucosamine + NADH + H+ (R03191, EC 1.3.1.98). Catalysed by UDP-N-acetylmuramate dehydrogenase: murB (Rh054_01900).
- UDP-N-acetyl-3-(1-carboxyvinyl)-D-glucosamine => UDP-N-acetylmuramate. UDP-N-acetylmuramate + NADP+ <=> UDP-N-acetyl-3-(1-carboxyvinyl)-D-glucosamine + NADPH + H+ (R03192, EC 1.3.1.98). Catalysed by UDP-N-acetylmuramate dehydrogenase: murB.
- dTDP-4-dehydro-beta-L-rhamnose => dTDP-L-rhamnose. dTDP-L-rhamnose + NADP+ <=> dTDP-4-dehydro-beta-L-rhamnose + NADPH + H+ (R02777, EC 1.1.1.133). Catalysed by dTDP-4-dehydrorhamnose reductase: Rh054_02630.
- UDP-glucose => UDP-glucuronate. UDP-glucose + H2O + 2 NAD+ <=> UDP-glucuronate + 2 NADH + 2 H+ (R00286, EC 1.1.1.22). Catalysed by UDPglucose 6-dehydrogenase: Rh054_06610.
- UDP-N-acetyl-alpha-D-glucosamine <=> UDP-N-acetyl-D-mannosamine (R00420, EC 5.1.3.14). Catalysed by UDP-N-acetylglucosamine 2-epimerase (non-hydrolysing): Rh054_02640.
- UDP-glucose <=> UDP-alpha-D-galactose (R00291, EC 5.1.3.2). Catalysed by UDP-glucose 4-epimerase: Rh054_02635.
